EMBL GEMs Clostridium polynesiense MS1: Purine and Pyrimidine Biosynthesis
Organism: Clostridium polynesiense MS1
20 reactions and 20 genes.
The model file names no subsystems; reactions are grouped by the subsystem or pathway that their identifiers have in BiGG, VMH, KEGG or MetaCyc, so a group may be only a fragment of its pathway.

1. Adenylosuccinate synthase, EC 6.3.4.4
   L-Aspartate + GTP + IMP → N6-(1,2-Dicarboxyethyl)-AMP + GDP + 2 H+ + Phosphate  (cytosol)
   Genes: WP_040214724.1

2. Adenylsuccinate lyase, EC 4.3.2.2
   N6-(1,2-Dicarboxyethyl)-AMP ⇌ AMP + Fumarate  (cytosol)

3. Adenylosuccinate lyase, EC 4.3.2.2
   (S)-2-[5-Amino-1-(5-phospho-D-ribosyl)imidazole-4-carboxamido]succinate ⇌ 5-Amino-1-(5-Phospho-D-ribosyl)imidazole-4-carboxamide + Fumarate  (cytosol)

4. Phosphoribosylaminoimidazolecarboxamide formyltransferase, EC 2.1.2.3
   10-Formyltetrahydrofolate + 5-Amino-1-(5-Phospho-D-ribosyl)imidazole-4-carboxamide ⇌ 5-Formamido-1-(5-phospho-D-ribosyl)imidazole-4-carboxamide + 5,6,7,8-Tetrahydrofolate  (cytosol)
   Genes: WP_040212740.1

5. IMP cyclohydrolase, EC 3.5.4.10
   H2O + IMP ⇌ 5-Formamido-1-(5-phospho-D-ribosyl)imidazole-4-carboxamide  (cytosol)
   Genes: WP_040212740.1

6. Phosphoribosylglycinamide formyltransferase, EC 2.1.2.2
   10-Formyltetrahydrofolate + N1-(5-Phospho-D-ribosyl)glycinamide ⇌ N2-Formyl-N1-(5-phospho-D-ribosyl)glycinamide + H+ + 5,6,7,8-Tetrahydrofolate  (cytosol)
   Genes: WP_040212724.1

7. Phosphoribosylformylglycinamidine synthase, EC 6.3.5.3
   ATP + N2-Formyl-N1-(5-phospho-D-ribosyl)glycinamide + L-Glutamine + H2O → ADP + 2-(Formamido)-N1-(5-phospho-D-ribosyl)acetamidine + L-Glutamate + H+ + Phosphate  (cytosol)
   Genes: WP_040212746.1

8. Phosphoribosylaminoimidazole synthase, EC 6.3.3.1
   ATP + 2-(Formamido)-N1-(5-phospho-D-ribosyl)acetamidine → ADP + 5-amino-1-(5-phospho-D-ribosyl)imidazole + 2 H+ + Phosphate  (cytosol)
   Genes: WP_040212727.1

9. Aspartate carbamoyltransferase, EC 2.1.3.2
   L-Aspartate + Carbamoyl phosphate → N-Carbamoyl-L-aspartate + H+ + Phosphate  (cytosol)
   Genes: WP_040212863.1 and WP_040212865.1

10. Dihydroorotase, EC 3.5.2.3
   (S)-Dihydroorotate + H2O ⇌ N-Carbamoyl-L-aspartate + H+  (cytosol)
   Genes: WP_040212862.1

11. CTP synthase (glutamine), EC 6.3.4.2
   ATP + L-Glutamine + H2O + UTP → ADP + CTP + L-Glutamate + 2 H+ + Phosphate  (cytosol)
   Genes: WP_040210604.1

12. Dihydroorotic acid (menaquinone-8)
   (S)-Dihydroorotate + Menaquinone 8 → Menaquinol 8 + Orotate  (cytosol)
   Genes: WP_040212852.1 and WP_040212856.1

13. Orotate phosphoribosyltransferase, EC 2.4.2.10
   Orotidine 5'-phosphate + Diphosphate ⇌ Orotate + 5-Phospho-alpha-D-ribose 1-diphosphate  (cytosol)
   Genes: WP_040212851.1

14. Glutamine phosphoribosyldiphosphate amidotransferase, EC 2.4.2.14
   L-Glutamine + H2O + 5-Phospho-alpha-D-ribose 1-diphosphate → L-Glutamate + Diphosphate + 5-Phospho-beta-D-ribosylamine  (cytosol)
   Genes: WP_040212729.1

15. Phosphoribosylglycinamide synthase, EC 6.3.4.13
   ATP + Glycine + 5-Phospho-beta-D-ribosylamine ⇌ ADP + N1-(5-Phospho-D-ribosyl)glycinamide + H+ + Phosphate  (cytosol)
   Genes: WP_052447396.1

16. IMP dehydrogenase, EC 1.1.1.205
   H2O + IMP + Nicotinamide adenine dinucleotide → H+ + Nicotinamide adenine dinucleotide - reduced + Xanthosine 5'-phosphate  (cytosol)
   Genes: WP_040212443.1 or WP_040215141.1

17. GMP synthase, EC 6.3.5.2
   ATP + L-Glutamine + H2O + Xanthosine 5'-phosphate → AMP + L-Glutamate + GMP + 2 H+ + Diphosphate  (cytosol)
   Genes: WP_040212442.1

18. Guanylate kinase  GMPdATP, EC 2.7.4.8
   DATP + GMP ⇌ DADP + GDP  (cytosol)
   Genes: WP_040211631.1

19. Orotidine-5'-phosphate decarboxylase, EC 4.1.1.23
   H+ + Orotidine 5'-phosphate → CO2 + UMP  (cytosol)
   Genes: WP_040212860.1

20. Phosphoribosylaminoimidazolesuccinocarboxamide synthase, EC 6.3.2.6
   5-amino-1-(5-phospho-D-ribosyl)imidazole-4-carboxylate + L-Aspartate + ATP → (S)-2-[5-Amino-1-(5-phospho-D-ribosyl)imidazole-4-carboxamido]succinate + ADP + H+ + Phosphate  (cytosol)
   Genes: WP_040212731.1

Genes: WP_040214724.1, WP_040212740.1, WP_040212863.1, WP_040212865.1, WP_040210604.1, WP_040212852.1, WP_040212856.1, WP_040212862.1, WP_040212724.1, WP_040211631.1, WP_040212729.1, WP_040212442.1, WP_040212443.1, WP_040215141.1, WP_040212860.1, WP_040212851.1, WP_052447396.1, WP_040212727.1, WP_040212731.1, WP_040212746.1